6,7,4'-trihydroxyisoflavone biosynthesis in an organism or community that the file does not name
Subsystem of Generated from BioCyc Pathway/Genome Database (bernardnguyen/RetSynth), a genome-scale metabolic model of an organism or community that the file does not name. It holds 3 reactions and 5 genes.

reaction | equation | compartment | EC | gene rule | PMID
rxn07525 | H+ + (2S)-liquiritigenin + NADPH + oxygen => 6,7,4'-trihydroxyflavanone + NADP+ + H2O | CCO-CYTOSOL | - | G-9167 | -
6,7,4'-trihydroxyflavanone,NADPH:oxygen oxidoreductase | H+ + 6,7,4'-trihydroxyflavanone + NADPH + oxygen => 2,6,7,4'-tetrahydroxyisoflavanone + NADP+ + H2O | CCO-CYTOSOL | 1.14.13.- | (G-3621) or (G-3601) or (G-5741) | -
rxn07530 | 2,6,7,4'-tetrahydroxyisoflavanone => 6,7,4'-trihydroxyisoflavone + H2O | CCO-CYTOSOL | 4.2.1.- | G-5704 | -